One subsystem of SRR9275562.asm1 (Gibbons-Lab/2021_microbiome_course_data), a genome-scale metabolic model of an organism or community that the file does not name: 6 reactions and 2 genes.
The model file names no subsystems; reactions are grouped by the subsystem or pathway that their identifiers have in BiGG, VMH, KEGG or MetaCyc, so a group may be only a fragment of its pathway.

reaction | equation | compartment | EC | gene rule | PMID
Iron transport from ferric dicitrate via ABC system  periplasm | ATP [cytosol] + Fe(III)dicitrate [periplasm] + H2O [cytosol] → ADP [cytosol] + Fe(III)dicitrate [cytosol] + H+ [cytosol] + Phosphate [cytosol] | several | - | k141_18_74 | -
Ferric dicitrate chelation | 2 Citrate + Iron (Fe3+) ⇌ Fe(III)dicitrate | cytosol | - | none (spontaneous) | -
Ferrypioverdine  Pputida specific  Ton dependent transport | Ferrypyoverdine P putida KT2440 specific [extracellular space] + H+ [periplasm] → Ferrypyoverdine P putida KT2440 specific [periplasm] + H+ [cytosol] | several | - | - | -
Ferrypyoverdine  dissociation reduction  Pputida specific | 2 Ferrypyoverdine P putida KT2440 specific + Reduced pyrroloquinoline-quinone ⇌ 2 Fe2+ + 2 H+ + Pyrroloquinoline-quinone + 2 Pyoverdine P putida specific | periplasm | - | - | -
Pyoverdine export system | ATP [cytosol] + H2O [cytosol] + Pyoverdine P putida specific [periplasm] → ADP [cytosol] + H+ [cytosol] + Phosphate [cytosol] + Pyoverdine P putida specific [extracellular space] | several | - | k141_65_50 | -
Ferripyoverdine complex formation  P putida KT2440 specific | Iron (Fe3+) + Pyoverdine P putida specific ⇌ Ferrypyoverdine P putida KT2440 specific | extracellular space | - | none (spontaneous) | -

Genes: k141_18_74, k141_65_50

Subsystem: Iron uptake and metabolism